A KEGG organism pathway
Organism: Alteromonas sp. I4 (Prokaryotes > Bacteria > other Gammaproteobacteria > Alteromonas)
Derived from the reference map by orthology, which does not show that the pathway is active here.
Only part of this genome's gene assignments is listed here.

## Genes
* secA (AltI4_11050): preprotein translocase subunit SecA [K03070; EC 7.4.2.8]
* secB (AltI4_03830): preprotein translocase subunit SecB [K03071]
* secE (AltI4_36790): preprotein translocase subunit SecE [K03073]
* secF (AltI4_31180): preprotein translocase subunit SecF [K03074]
* secG (AltI4_19760): preprotein translocase subunit SecG [K03075]
* secY (AltI4_07090): preprotein translocase subunit SecY [K03076]
* lspA (AltI4_12420): signal peptidase II [K03101; EC 3.4.23.36]
* ffh (AltI4_28240): signal recognition particle subunit SRP54 [K03106; EC 3.6.5.4]
* ftsY (AltI4_36400): fused signal recognition particle receptor [K03110]
* tatA (AltI4_04030): sec-independent protein translocase protein TatA [K03116]
* tatC (AltI4_04050): sec-independent protein translocase protein TatC [K03118]
* yajC (AltI4_31200): preprotein translocase subunit YajC [K03210]
* yidC (AltI4_44550): YidC/Oxa1 family membrane protein insertase [K03217]
* secD2 (AltI4_18130): SecD/SecF fusion protein [K12257]

This pathway is Protein export - Alteromonas sp. I4.
KEGG pathway alto03060
Class: Genetic Information Processing > Folding, sorting and degradation
